De Novo Triacylglycerol Biosynthesis TG(14:0/15:0/22:0) (SMP0072727, PW073743)

Organism: Bos taurus
Category: Metabolic
Propagated by homology from PW017101

Description
A triglyceride (TG, triacylglycerol, TAG, or triacylglyceride) is an ester derived from glycerol and three fatty acids. Triglycerides are the main constituents of body fat in humans and other animals, as well as vegetable fat. They are also present in the blood to enable the bidirectional transference of adipose fat and blood glucose from the liver, and are a major component of human skin oils (Wikipedia). De novo biosynthesis of triglycerides is also known as the phosphatidic acid pathway, and it is mainly associated with the liver and adipose tissue. All membrane-localized enzymes are coloured dark green in the image. First, dihydroxyacetone phosphate (or glycerone phosphate) from glycolysis is used by the cytosolic enzyme glycerol-3-phosphate dehydrogenase [NAD(+)] to synthesize sn-glycerol 3-phosphate. Second, the mitochondrial outer membrane enzyme glycerol-3-phosphate acyltransferase esterifies an acyl-group to the sn-1 position of sn-glycerol 3-phosphate to form 1-acyl-sn-glycerol 3-phosphate (lysophosphatidic acid or LPA). The next three steps are localized to the endoplasmic reticulum membrane. The enzyme 1-acyl-sn-glycerol-3-phosphate acyltransferase converts LPA into phosphatidic acid (1,2-diacyl-sn-glycerol 3-phosphate) by esterifying an acyl-group to the sn-2 position of the glycerol backbone. Next, magnesium-dependent phosphatidate phosphatase catalyzes the conversion of phosphatidic acid into diacylglycerol. Last, the enzyme diacylglycerol O-acyltransferase synthesizes triacylglycerol from diacylglycerol and a fatty acyl-CoA.

Reactions
1. NADH + Dihydroxyacetone phosphate + Hydrogen Ion => NAD + Glycerol 3-phosphate; catalysed by Glycerol-3-phosphate dehydrogenase [NAD(+)], cytoplasmic (GPD1)
2. Tetradecanoyl-CoA + Glycerol 3-phosphate => Coenzyme A + LPA(14:0/0:0); catalysed by Dihydroxyacetone phosphate acyltransferase (GNPAT)
3. Transport: LPA(14:0/0:0) [Mitochondrial Outer Membrane] => LPA(14:0/0:0) [Endoplasmic Reticulum Membrane]
4. Pentadecanoyl-CoA + LPA(14:0/0:0) => Coenzyme A + PA(14:0/15:0); catalysed by 1-acyl-sn-glycerol-3-phosphate acyltransferase alpha (AGPAT1)
5. Water + PA(14:0/15:0) => DG(14:0/15:0/0:0) + Phosphate; catalysed by Lipin 1 (LPIN1)
6. DG(14:0/15:0/0:0) + Docosanoyl-CoA => Coenzyme A + TG(14:0/15:0/22:0); catalysed by Diacylglycerol O-acyltransferase 1 (DGAT1)

Linked pathways
Glycolysis via Dihydroxyacetone phosphate

Proteins
Glycerol-3-phosphate dehydrogenase [NAD(+)], cytoplasmic (GPD1, Q5EA88); Dihydroxyacetone phosphate acyltransferase (GNPAT, A4IF87); Lipin 1 (LPIN1, E1BPE8); Diacylglycerol O-acyltransferase 1 (DGAT1, Q8MK44); 1-acyl-sn-glycerol-3-phosphate acyltransferase alpha (AGPAT1, Q95JH2)

Metabolites
Coenzyme A; DG(14:0/15:0/0:0); Dihydroxyacetone phosphate; Docosanoyl-CoA; Glycerol 3-phosphate; Hydrogen Ion; LPA(14:0/0:0); NAD; NADH; PA(14:0/15:0); Pentadecanoyl-CoA; Phosphate; TG(14:0/15:0/22:0); Tetradecanoyl-CoA; Water

References
PMID 8944226